Base excision repair - Salmonella enterica subsp. enterica serovar Schwarzengrund
KEGG pathway sew03410
Organism: Salmonella enterica subsp. enterica serovar Schwarzengrund (Prokaryotes > Bacteria > Enterobacteria > Salmonella)
Genes are placed on KEGG's reference pathway by orthology. The organism may not use every step.
Class: Genetic Information Processing > Replication and repair

[Genes]
* nth (SeSA_A1551): endonuclease III [K10773; EC 3.2.2.-, 4.2.99.18]
* ung (SeSA_A2841): uracil-DNA glycosylase [K03648; EC 3.2.2.27]
* mutY (SeSA_A3284): A/G-specific adenine glycosylase [K03575; EC 3.2.2.31]
* mutM (SeSA_A3925): formamidopyrimidine-DNA glycosylase [K10563; EC 3.2.2.23, 4.2.99.18]
* SeSA_A0885: endonuclease VIII [K05522; EC 3.2.2.-, 4.2.99.18]
* SeSA_A2359: dna-3-methyladenine glycosylase 2 [K01247; EC 3.2.2.21]
* SeSA_A3837: dna-3-methyladenine glycosylase 1 [K01246; EC 3.2.2.20]
* SeSA_A3402: G/U mismatch-specific DNA glycosylase [K03649; EC 3.2.2.28]
* xth (SeSA_A1396): exodeoxyribonuclease III [K01142; EC 3.1.11.2]
* SeSA_A2442: endonuclease 4 [K01151; EC 3.1.21.2]
* polA (SeSA_A4210): DNA polymerase I [K02335; EC 2.7.7.7]
* recJ (SeSA_A3210): single-stranded-DNA-specific exonuclease RecJ [K07462; EC 3.1.-.-]
* ligA (SeSA_A3947): DNA ligase, NAD-dependent [K01972; EC 6.5.1.2]
* ligA (SeSA_A2662): DNA ligase, NAD-dependent [K01972; EC 6.5.1.2]
